28189.7 (emmamglass/PATHGENN): Limonene and pinene degradation
Organism: Capnocytophaga cynodegmi
5 reactions and 2 genes.
The model file names no subsystems; reactions are grouped by the subsystem or pathway that their identifiers have in BiGG, VMH, KEGG or MetaCyc, so a group may be only a fragment of its pathway.
Identifiers like rha:RHA1_ro11046 are KEGG genes, often of other species, which seem to stand in for this genome's matching genes.

1. limonene,NADPH:oxygen oxidoreductase (rxn16230_c), EC 1.14.13.107
   (+)-Limonene + NADPH + O2 + H+ -> Limonene oxide + H2O + NADP  (cytosol)
   Genes: rha:RHA1_ro11046

2. (S)-limonene,NADH:oxygen oxidoreductase (rxn16222_c), EC 1.14.13.107
   Limonene + NADH + O2 + H+ -> (4S)-Limonene-1,2-epoxide + H2O + NAD  (cytosol)
   Genes: rha:RHA1_ro11046

3. Limonene 1,2-Monooxygenase (rxn04264_c), EC 1.14.13.107
   NADH + O2 + H+ + (+)-Limonene -> H2O + NAD + Limonene oxide  (cytosol)
   Genes: rha:RHA1_ro11046

4. (S)-limonene,NADPH:oxygen oxidoreductase (rxn16226_c), EC 1.14.13.107
   NADPH + O2 + H+ + Limonene -> H2O + NADP + (4S)-Limonene-1,2-epoxide  (cytosol)
   Genes: rha:RHA1_ro11046

5. Perillyl-alcohol:NAD+ oxidoreductase (rxn02772_c), EC 1.1.1.144
   Perillyl alcohol + NAD <-> Perillaldehyde + NADH + H+  (cytosol)
   Genes: ag:AAC25032